chitin derivatives degradation in Flavonifractor plautii
Subsystem of YL31 (AGStecher/OMM12-Resource), a genome-scale metabolic model of Flavonifractor plautii. It holds 5 reactions and 4 genes.

- H2O + N-Acetyl-D-glucosamine 6-phosphate => Acetate + D-Glucosamine phosphate in the cytosol. N-Acetyl-D-glucosamine-6-phosphate amidohydrolase (EC 3.5.1.25, 3.5.1.80), encoded by QQR06201_1 or QQR07434_1.
- H2O + N-Acetyl-D-galactosamine 6-phosphate <=> Acetate + D-Galactosamine 6-phosphate in the cytosol. N-Acetyl-D-galactosamine 6-phosphate amidohydrolase (EC 3.5.1.25, 3.5.1.80), encoded by QQR06201_1 or QQR07434_1.
- H2O + D-Glucosamine phosphate => NH3 + D-fructose-6-phosphate in the cytosol. D-glucosamine-6-phosphate aminohydrolase (ketol isomerizing) (EC 3.5.99.6, 5.3.1.10), encoded by QQR06202_1.
- H2O + D-Glucosamine phosphate => NH3 + 6-O-phosphonato-beta-D-fructofuranose in the cytosol. D-glucosamine-6-phosphate aminohydrolase (ketol isomerizing) (EC 3.5.99.6, 5.3.1.10), encoded by QQR06202_1.
- N-Acetyl-D-glucosamine 6-phosphate <=> N-Acetyl-D-glucosamine1-phosphate in the cytosol. N-Acetyl-D-glucosamine 1-phosphate 1,6-phosphomutase (EC 5.4.2.3, 2.7.5.2), encoded by QQR05852_1.